A KEGG organism pathway
Organism: Streptomyces sp. SirexAA-E (Prokaryotes > Bacteria > Actinomycetota > Streptomyces)
The steps and any description are KEGG's general ones. This genome's genes are matched to them by orthology.
Only part of this genome's gene assignments is listed here. (part 4 of 9)

Reaction sequence 54:
(11) Acetoacetyl-CoA <=> Acetyl-CoA. Reaction R00238 (SACTE_2544, SACTE_2706, SACTE_4591, SACTE_5357, SACTE_5895, SACTE_5255), as in step 28 of reaction sequence 1.

Reaction sequence 55 (genes listed for only part of it):
(1) L-Leucine <=> 4-Methyl-2-oxopentanoate. L-Leucine + 2-Oxoglutarate <=> 4-Methyl-2-oxopentanoate + L-Glutamate (R01090, EC 2.6.1.42). Catalysed by branched-chain amino acid aminotransferase: SACTE_0950, SACTE_4728.
(2) 4-Methyl-2-oxopentanoate + Enzyme N6-(lipoyl)lysine => [Dihydrolipoyllysine-residue (2-methylpropanoyl)transferase] S-(3-methylbutanoyl)dihydrolipoyllysine. 4-Methyl-2-oxopentanoate + Thiamin diphosphate <=> 3-Methyl-1-hydroxybutyl-ThPP + CO2 (R07601, EC 1.2.4.4). Catalysed by 2-oxoisovalerate dehydrogenase E1 component subunit alpha: SACTE_3241, SACTE_3258; 2-oxoisovalerate dehydrogenase E1 component subunit beta: SACTE_3240, SACTE_3257. Then: 3-Methyl-1-hydroxybutyl-ThPP + Enzyme N6-(lipoyl)lysine <=> [Dihydrolipoyllysine-residue (2-methylpropanoyl)transferase] S-(3-methylbutanoyl)dihydrolipoyllysine + Thiamin diphosphate (R07602, EC 1.2.4.4). Catalysed by 2-oxoisovalerate dehydrogenase E1 component subunit alpha: SACTE_3241, SACTE_3258; 2-oxoisovalerate dehydrogenase E1 component subunit beta: SACTE_3240, SACTE_3257.
(3) [Dihydrolipoyllysine-residue (2-methylpropanoyl)transferase] S-(3-methylbutanoyl)dihydrolipoyllysine <=> 3-Methylbutanoyl-CoA + Enzyme N6-(dihydrolipoyl)lysine. 3-Methylbutanoyl-CoA + Enzyme N6-(dihydrolipoyl)lysine <=> CoA + [Dihydrolipoyllysine-residue (2-methylpropanoyl)transferase] S-(3-methylbutanoyl)dihydrolipoyllysine (R04097, EC 2.3.1.168). Catalysed by 2-oxoisovalerate dehydrogenase E2 component (dihydrolipoyl transacylase): SACTE_3239, SACTE_3256.
(4) Enzyme N6-(dihydrolipoyl)lysine <=> Enzyme N6-(lipoyl)lysine. Reaction R07618 (SACTE_1604), as in step 6 of reaction sequence 2.
(5) From the product of step 3: 3-Methylbutanoyl-CoA <=> 3-Methylcrotonyl-CoA. 3-Methylbutanoyl-CoA + FAD <=> 3-Methylcrotonyl-CoA + FADH2 (R04095, EC 1.3.8.4, 1.3.8.7). Catalysed by acyl-CoA dehydrogenase: SACTE_0452, SACTE_1129; isovaleryl-CoA dehydrogenase: SACTE_6539.
(6) 3-Methylcrotonyl-CoA <=> 3-Methylglutaconyl-CoA. ATP + 3-Methylcrotonyl-CoA + HCO3- <=> ADP + Orthophosphate + 3-Methylglutaconyl-CoA (R04138, EC 6.4.1.4). Catalysed by 3-methylcrotonyl-CoA carboxylase alpha subunit: SACTE_2270; 3-methylcrotonyl-CoA carboxylase beta subunit: SACTE_2269.
(7) 3-Methylglutaconyl-CoA <=> (S)-3-Hydroxy-3-methylglutaryl-CoA. Reaction R02085.
(8) (S)-3-Hydroxy-3-methylglutaryl-CoA <=> Acetoacetate. (S)-3-Hydroxy-3-methylglutaryl-CoA <=> Acetyl-CoA + Acetoacetate (R01360, EC 4.1.3.4). Catalysed by hydroxymethylglutaryl-CoA lyase: SACTE_2271.

Reaction sequence 56 (genes listed for only part of it):
(1) Phenylacetic acid <=> Phenylacetyl-CoA. ATP + Phenylacetic acid + CoA <=> AMP + Diphosphate + Phenylacetyl-CoA (R02539, EC 6.2.1.30). Catalysed by phenylacetate-CoA ligase: SACTE_0260.
(2) Phenylacetyl-CoA <=> 2-(1,2-Epoxy-1,2-dihydrophenyl)acetyl-CoA. Phenylacetyl-CoA + Oxygen + NADPH + H+ <=> 2-(1,2-Epoxy-1,2-dihydrophenyl)acetyl-CoA + H2O + NADP+ (R09838, EC 1.14.13.149). Catalysed by ring-1,2-phenylacetyl-CoA epoxidase subunit PaaA: SACTE_3265; ring-1,2-phenylacetyl-CoA epoxidase subunit PaaB: SACTE_3266; ring-1,2-phenylacetyl-CoA epoxidase subunit PaaC: SACTE_3267; ring-1,2-phenylacetyl-CoA epoxidase subunit PaaD: SACTE_3268; ring-1,2-phenylacetyl-CoA epoxidase subunit PaaE: SACTE_3269.
(3) 2-(1,2-Epoxy-1,2-dihydrophenyl)acetyl-CoA <=> 2-Oxepin-2(3H)-ylideneacetyl-CoA (R09837, EC 5.3.3.18). Catalysed by 2-(1,2-epoxy-1,2-dihydrophenyl)acetyl-CoA isomerase: SACTE_4375.
(4) 2-Oxepin-2(3H)-ylideneacetyl-CoA <=> 3-Oxo-5,6-dehydrosuberyl-CoA semialdehyde. Reaction R09836.
(5) 3-Oxo-5,6-dehydrosuberyl-CoA semialdehyde <=> 3-Oxo-5,6-dehydrosuberyl-CoA. Reaction R09820.
(6) 3-Oxo-5,6-dehydrosuberyl-CoA <=> 5-Carboxy-2-pentenoyl-CoA. 3-Oxo-5,6-dehydrosuberyl-CoA + CoA <=> 5-Carboxy-2-pentenoyl-CoA + Acetyl-CoA (R09839, EC 2.3.1.223). Catalysed by 2-(1,2-epoxy-1,2-dihydrophenyl)acetyl-CoA isomerase: SACTE_4375.
(7) 5-Carboxy-2-pentenoyl-CoA <=> (3S)-3-Hydroxyadipyl-CoA. 5-Carboxy-2-pentenoyl-CoA + H2O <=> (3S)-3-Hydroxyadipyl-CoA (R06942, EC 4.2.1.17). Catalysed by enoyl-CoA hydratase: SACTE_3822, SACTE_4652, SACTE_6447; 3-hydroxyacyl-CoA dehydrogenase / enoyl-CoA hydratase / 3-hydroxybutyryl-CoA epimerase: SACTE_5896.
(8) (3S)-3-Hydroxyadipyl-CoA <=> 3-Oxoadipyl-CoA. (3S)-3-Hydroxyadipyl-CoA + NAD+ <=> 3-Oxoadipyl-CoA + NADH + H+ (R06941, EC 1.1.1.157, 1.1.1.35). Catalysed by 3-hydroxybutyryl-CoA dehydrogenase: SACTE_1003, SACTE_4577, SACTE_5353, SACTE_5664; 3-hydroxyacyl-CoA dehydrogenase / enoyl-CoA hydratase / 3-hydroxybutyryl-CoA epimerase: SACTE_5896.
(9) 3-Oxoadipyl-CoA <=> Succinyl-CoA. Succinyl-CoA + Acetyl-CoA <=> CoA + 3-Oxoadipyl-CoA (R00829, EC 2.3.1.16). Catalysed by acetyl-CoA acyltransferase: SACTE_5255.

Reaction sequence 57 (genes listed for only part of it):
(1) Phosphoenolpyruvate + D-Erythrose 4-phosphate <=> 2-Dehydro-3-deoxy-D-arabino-heptonate 7-phosphate. Phosphoenolpyruvate + D-Erythrose 4-phosphate + H2O <=> 2-Dehydro-3-deoxy-D-arabino-heptonate 7-phosphate + Orthophosphate (R01826, EC 2.5.1.54). Catalysed by 3-deoxy-7-phosphoheptulonate synthase: SACTE_1548, SACTE_1749.
(2) 2-Dehydro-3-deoxy-D-arabino-heptonate 7-phosphate <=> 3-Dehydroquinate. 2-Dehydro-3-deoxy-D-arabino-heptonate 7-phosphate <=> 3-Dehydroquinate + Orthophosphate (R03083, EC 4.2.3.4). Catalysed by shikimate kinase / 3-dehydroquinate synthase: SACTE_0899.
(3) 3-Dehydroquinate <=> 3-Dehydroshikimate. 3-Dehydroquinate <=> 3-Dehydroshikimate + H2O (R03084, EC 4.2.1.10). Catalysed by 3-dehydroquinate dehydratase II: SACTE_0898.
(4) 3-Dehydroshikimate <=> Shikimate. Reaction R02413.
(5) Shikimate <=> Shikimate 3-phosphate. ATP + Shikimate <=> ADP + Shikimate 3-phosphate (R02412, EC 2.7.1.71). Catalysed by shikimate kinase / 3-dehydroquinate synthase: SACTE_0899.
(6) Shikimate 3-phosphate <=> 5-O-(1-Carboxyvinyl)-3-phosphoshikimate. Phosphoenolpyruvate + Shikimate 3-phosphate <=> Orthophosphate + 5-O-(1-Carboxyvinyl)-3-phosphoshikimate (R03460, EC 2.5.1.19). Catalysed by 3-phosphoshikimate 1-carboxyvinyltransferase: SACTE_4445, SACTE_4865.
(7) 5-O-(1-Carboxyvinyl)-3-phosphoshikimate <=> Chorismate. 5-O-(1-Carboxyvinyl)-3-phosphoshikimate <=> Chorismate + Orthophosphate (R01714, EC 4.2.3.5). Catalysed by chorismate synthase: SACTE_0900.

Reaction sequence 58:
(1) Chorismate <=> Anthranilate. Chorismate + Ammonia <=> Anthranilate + Pyruvate + H2O (R00985, EC 4.1.3.27). Catalysed by anthranilate synthase component I: SACTE_1467. Alternatively: Chorismate + L-Glutamine <=> Anthranilate + Pyruvate + L-Glutamate (R00986, EC 4.1.3.27). Catalysed by anthranilate synthase component I: SACTE_1467.
(2) Anthranilate <=> N-(5-Phospho-D-ribosyl)anthranilate. N-(5-Phospho-D-ribosyl)anthranilate + Diphosphate <=> Anthranilate + 5-Phospho-alpha-D-ribose 1-diphosphate (R01073, EC 2.4.2.18). Catalysed by anthranilate phosphoribosyltransferase: SACTE_1573.
(3) N-(5-Phospho-D-ribosyl)anthranilate <=> 1-(2-Carboxyphenylamino)-1-deoxy-D-ribulose 5-phosphate (R03509, EC 5.3.1.24). Catalysed by phosphoribosyl isomerase A: SACTE_1476.
(4) 1-(2-Carboxyphenylamino)-1-deoxy-D-ribulose 5-phosphate <=> Indoleglycerol phosphate. 1-(2-Carboxyphenylamino)-1-deoxy-D-ribulose 5-phosphate <=> Indoleglycerol phosphate + CO2 + H2O (R03508, EC 4.1.1.48). Catalysed by indole-3-glycerol phosphate synthase: SACTE_1463.
(5) Indoleglycerol phosphate <=> L-Tryptophan. L-Serine + Indoleglycerol phosphate <=> L-Tryptophan + D-Glyceraldehyde 3-phosphate + H2O (R02722, EC 4.2.1.20). Catalysed by tryptophan synthase alpha chain: SACTE_1461; tryptophan synthase beta chain: SACTE_1462.

Reaction sequence 59:
(1) L-Glutamine <=> Carbamoyl phosphate. Reaction R00575 (SACTE_0887, SACTE_0888), as in step 2 of reaction sequence 23.
(2) Carbamoyl phosphate <=> N-Carbamoyl-L-aspartate. Carbamoyl phosphate + L-Aspartate <=> Orthophosphate + N-Carbamoyl-L-aspartate (R01397, EC 2.1.3.2). Catalysed by aspartate carbamoyltransferase catalytic subunit: SACTE_0891.
(3) N-Carbamoyl-L-aspartate <=> (S)-Dihydroorotate. (S)-Dihydroorotate + H2O <=> N-Carbamoyl-L-aspartate (R01993, EC 3.5.2.3). Catalysed by dihydroorotase: SACTE_0890.
(4) (S)-Dihydroorotate <=> Orotate. (S)-Dihydroorotate + Quinone <=> Orotate + Hydroquinone (R01868, EC 1.3.5.2). Catalysed by dihydroorotate dehydrogenase: SACTE_0886.
(5) Orotate + 5-Phospho-alpha-D-ribose 1-diphosphate <=> Orotidine 5'-phosphate. Orotidine 5'-phosphate + Diphosphate <=> Orotate + 5-Phospho-alpha-D-ribose 1-diphosphate (R01870, EC 2.4.2.10). Catalysed by orotate phosphoribosyltransferase: SACTE_3079.
(6) Orotidine 5'-phosphate <=> UMP. Orotidine 5'-phosphate <=> UMP + CO2 (R00965, EC 4.1.1.23). Catalysed by orotidine-5'-phosphate decarboxylase: SACTE_0885.

Reaction sequence 60:
(1) 5-Amino-6-(1-D-ribitylamino)uracil <=> 5-Amino-5-(4-hydroxybenzyl)-6-(D-ribitylimino)-5,6-dihydrouracil. 5-Amino-6-(1-D-ribitylamino)uracil + L-Tyrosine + S-Adenosyl-L-methionine <=> 5-Amino-5-(4-hydroxybenzyl)-6-(D-ribitylimino)-5,6-dihydrouracil + Iminoglycine + L-Methionine + 5'-Deoxyadenosine (R12161, EC 2.5.1.147). Catalysed by FO synthase: SACTE_2687.
(2) 5-Amino-5-(4-hydroxybenzyl)-6-(D-ribitylimino)-5,6-dihydrouracil <=> 7,8-Didemethyl-8-hydroxy-5-deazariboflavin. 5-Amino-5-(4-hydroxybenzyl)-6-(D-ribitylimino)-5,6-dihydrouracil + S-Adenosyl-L-methionine <=> 7,8-Didemethyl-8-hydroxy-5-deazariboflavin + Ammonia + L-Methionine + 5'-Deoxyadenosine (R12162, EC 4.3.1.32). Catalysed by FO synthase: SACTE_2687.
(3) New starting compound: (2S)-2-Phospholactate <=> (2S)-Lactyl-2-diphospho-5'-guanosine. (2S)-2-Phospholactate + GTP <=> (2S)-Lactyl-2-diphospho-5'-guanosine + Diphosphate (R09397, EC 2.7.7.68). Catalysed by 2-phospho-L-lactate/phosphoenolpyruvate guanylyltransferase: SACTE_4777.
(4) (2S)-Lactyl-2-diphospho-5'-guanosine + 7,8-Didemethyl-8-hydroxy-5-deazariboflavin <=> Coenzyme F420-0. 7,8-Didemethyl-8-hydroxy-5-deazariboflavin + (2S)-Lactyl-2-diphospho-5'-guanosine <=> Coenzyme F420-0 + GMP (R09398, EC 2.7.8.28). Catalysed by LPPG:FO 2-phospho-L-lactate transferase: SACTE_2502.
(5) Coenzyme F420-0 <=> Coenzyme F420-1. Coenzyme F420-0 + GTP + L-Glutamate <=> Coenzyme F420-1 + GDP + Orthophosphate (R09399, EC 6.3.2.31). Catalysed by dehydro coenzyme F420 reductase / coenzyme F420-0:L-glutamate ligase / coenzyme F420-1:gamma-L-glutamate ligase: SACTE_2503.
(6) Coenzyme F420-1 <=> Coenzyme F420. Coenzyme F420-1 + GTP + L-Glutamate <=> Coenzyme F420 + GDP + Orthophosphate (R09400, EC 6.3.2.34). Catalysed by dehydro coenzyme F420 reductase / coenzyme F420-0:L-glutamate ligase / coenzyme F420-1:gamma-L-glutamate ligase: SACTE_2503.

Reaction sequence 61 (genes listed for only part of it):
(1) AMP <=> IMP. Reaction R00181.
(2) IMP <=> Inosine. IMP + H2O <=> Inosine + Orthophosphate (R01126, EC 3.1.3.5). Catalysed by 5'-nucleotidase: SACTE_3589; 5'-nucleotidase: SACTE_2318.
(3) From the substrate of step 1: AMP <=> Adenosine. AMP + H2O <=> Adenosine + Orthophosphate (R00183, EC 3.1.3.5). Catalysed by 5'-nucleotidase: SACTE_3589; 5'-nucleotidase: SACTE_2318.
(4) Adenosine <=> Inosine. Adenosine + H2O <=> Inosine + Ammonia (R01560, EC 3.5.4.4). Catalysed by adenosine deaminase: SACTE_3566, SACTE_3947, SACTE_4158; purine-nucleoside/S-methyl-5'-thioadenosine phosphorylase / adenosine deaminase: SACTE_1510.
(5) Inosine <=> Hypoxanthine. Inosine + Orthophosphate <=> Hypoxanthine + alpha-D-Ribose 1-phosphate (R01863, EC 2.4.2.1). Catalysed by purine-nucleoside phosphorylase: SACTE_4176; purine-nucleoside/S-methyl-5'-thioadenosine phosphorylase / adenosine deaminase: SACTE_1510.
(6) Hypoxanthine <=> Xanthine. Hypoxanthine + NAD+ + H2O <=> Xanthine + NADH + H+ (R01768, EC 1.17.1.4). Catalysed by xanthine dehydrogenase YagR molybdenum-binding subunit: SACTE_0277; xanthine dehydrogenase YagS FAD-binding subunit: SACTE_0278.
(7) Xanthine <=> Urate. Reaction R02103 (SACTE_0277, SACTE_0278), as in step 1 of reaction sequence 20.

Reaction sequence 62 (genes listed for only part of it):
(1) L-Tryptophan <=> L-Formylkynurenine. L-Tryptophan + Oxygen <=> L-Formylkynurenine (R00678, EC 1.13.11.11). Catalysed by tryptophan 2,3-dioxygenase: SACTE_3074.
(2) L-Formylkynurenine <=> L-Kynurenine. Reaction R01959.
(3) L-Kynurenine <=> 3-Hydroxy-L-kynurenine. Reaction R01960.
(4) 3-Hydroxy-L-kynurenine <=> 3-Hydroxyanthranilate. 3-Hydroxy-L-kynurenine + H2O <=> 3-Hydroxyanthranilate + L-Alanine (R02668, EC 3.7.1.3). Catalysed by kynureninase: SACTE_3073.
(5) 3-Hydroxyanthranilate <=> 2-Amino-3-carboxymuconate semialdehyde. 3-Hydroxyanthranilate + Oxygen <=> 2-Amino-3-carboxymuconate semialdehyde (R02665, EC 1.13.11.6). Catalysed by 3-hydroxyanthranilate 3,4-dioxygenase: SACTE_4111.
(6) 2-Amino-3-carboxymuconate semialdehyde <=> Quinolinate. Quinolinate + H2O <=> 2-Amino-3-carboxymuconate semialdehyde (R04293). Non-enzymatic.
(7) Quinolinate <=> Nicotinate D-ribonucleotide. Reaction R03348 (SACTE_2827), as in step 3 of reaction sequence 29.
(8) Nicotinate D-ribonucleotide <=> Deamino-NAD+. Reaction R03005 (SACTE_1989), as in step 4 of reaction sequence 29.
(9) Deamino-NAD+ <=> NAD+. Reaction R00257 (SACTE_1681), as in step 5 of reaction sequence 29.

Reaction sequence 63 (genes listed for only part of it):
(1) Sulfur-carrier protein <=> Adenylyl-[sulfur-carrier protein]. Reaction R07459.
(2) Adenylyl-[sulfur-carrier protein] <=> Thiocarboxy-[sulfur-carrier protein]. Reaction R07461.
(3) New starting compound: Glycine <=> Iminoglycine. Glycine + Oxygen <=> Iminoglycine + Hydrogen peroxide (R07463, EC 1.4.3.19). Catalysed by glycine oxidase: SACTE_1539.
(4) 1-Deoxy-D-xylulose 5-phosphate + Iminoglycine + Thiocarboxy-[sulfur-carrier protein] <=> 2-[(2R,5Z)-2-Carboxy-4-methylthiazol-5(2H)-ylidene]ethyl phosphate. 1-Deoxy-D-xylulose 5-phosphate + Iminoglycine + Thiocarboxy-[sulfur-carrier protein] <=> 2-[(2R,5Z)-2-Carboxy-4-methylthiazol-5(2H)-ylidene]ethyl phosphate + Sulfur-carrier protein + 2 H2O (R10247, EC 2.8.1.10). Catalysed by thiazole synthase: SACTE_1541.
(5) 2-[(2R,5Z)-2-Carboxy-4-methylthiazol-5(2H)-ylidene]ethyl phosphate <=> 2-(2-Carboxy-4-methylthiazol-5-yl)ethyl phosphate. Reaction R09977.
(6) New starting compound: Aminoimidazole ribotide <=> 4-Amino-2-methyl-5-(phosphooxymethyl)pyrimidine. Aminoimidazole ribotide + S-Adenosyl-L-methionine <=> 4-Amino-2-methyl-5-(phosphooxymethyl)pyrimidine + 5'-Deoxyadenosine + L-Methionine + Formate + CO (R03472, EC 4.1.99.17). Catalysed by phosphomethylpyrimidine synthase: SACTE_3361.
(7) 4-Amino-2-methyl-5-(phosphooxymethyl)pyrimidine <=> 4-Amino-5-hydroxymethyl-2-methylpyrimidine diphosphate. ATP + 4-Amino-2-methyl-5-(phosphooxymethyl)pyrimidine <=> ADP + 4-Amino-5-hydroxymethyl-2-methylpyrimidine diphosphate (R04509, EC 2.7.4.7). Catalysed by hydroxymethylpyrimidine/phosphomethylpyrimidine kinase: SACTE_4784.
(8) 4-Amino-5-hydroxymethyl-2-methylpyrimidine diphosphate + 2-(2-Carboxy-4-methylthiazol-5-yl)ethyl phosphate <=> Thiamin monophosphate. 4-Amino-5-hydroxymethyl-2-methylpyrimidine diphosphate + 2-(2-Carboxy-4-methylthiazol-5-yl)ethyl phosphate <=> Thiamin monophosphate + Diphosphate + CO2 (R10712, EC 2.5.1.3). Catalysed by thiamine-phosphate pyrophosphorylase: SACTE_1536.
(9) Thiamin monophosphate <=> Thiamin diphosphate. ATP + Thiamin monophosphate <=> ADP + Thiamin diphosphate (R00617, EC 2.7.4.16). Catalysed by thiamine-monophosphate kinase: SACTE_4783.

Reaction sequence 64 (genes listed for only part of it):
(1) Oxaloacetate + Propanoyl-CoA <=> 2-Methylcitrate. 2-Methylcitrate + CoA <=> Propanoyl-CoA + Oxaloacetate + H2O (R00931, EC 2.3.3.5). Catalysed by 2-methylcitrate synthase: SACTE_6005.
(2) 2-Methylcitrate <=> 2-Methyl-trans-aconitate. Reaction R11263.
(3) 2-Methyl-trans-aconitate <=> (Z)-But-2-ene-1,2,3-tricarboxylate. Reaction R11264.
* Alternative to steps 2-3: 2-Methylcitrate <=> (Z)-But-2-ene-1,2,3-tricarboxylate. 2-Methylcitrate <=> (Z)-But-2-ene-1,2,3-tricarboxylate + H2O (R04424, EC 4.2.1.79). Catalysed by 2-methylcitrate dehydratase: SACTE_6003.
(4) (Z)-But-2-ene-1,2,3-tricarboxylate <=> (2S,3R)-3-Hydroxybutane-1,2,3-tricarboxylate. (2S,3R)-3-Hydroxybutane-1,2,3-tricarboxylate <=> (Z)-But-2-ene-1,2,3-tricarboxylate + H2O (R04425, EC 4.2.1.99). Catalysed by aconitate hydratase A / 2-methylisocitrate dehydratase: SACTE_5220.
(5) (2S,3R)-3-Hydroxybutane-1,2,3-tricarboxylate <=> Succinate. Reaction R00409.
(6) Succinate <=> Fumarate. Reaction R02164 (SACTE_4102, SACTE_6213, SACTE_4101, SACTE_6214, SACTE_4104, SACTE_6212, SACTE_4103), as in step 8 of reaction sequence 2.
(7) Fumarate <=> (S)-Malate. Reaction R01082 (SACTE_4295, SACTE_4294), as in step 9 of reaction sequence 2.
(8) (S)-Malate <=> Oxaloacetate. Reaction R00342 (SACTE_4083), as in step 10 of reaction sequence 2.

Reaction sequence 65 (genes listed for only part of it):
(1) L-Tryptophan <=> L-Formylkynurenine. Reaction R00678 (SACTE_3074), as in step 1 of reaction sequence 62.
(2) L-Formylkynurenine <=> L-Kynurenine. Reaction R01959.
(3) L-Kynurenine <=> 3-Hydroxy-L-kynurenine. Reaction R01960.
(4) 3-Hydroxy-L-kynurenine <=> 3-Hydroxyanthranilate. Reaction R02668 (SACTE_3073), as in step 4 of reaction sequence 62.
(5) 3-Hydroxyanthranilate <=> 2-Amino-3-carboxymuconate semialdehyde. Reaction R02665 (SACTE_4111), as in step 5 of reaction sequence 62.
(6) 2-Amino-3-carboxymuconate semialdehyde <=> 2-Aminomuconate semialdehyde. 2-Amino-3-carboxymuconate semialdehyde <=> 2-Aminomuconate semialdehyde + CO2 (R04323, EC 4.1.1.45). Catalysed by aminocarboxymuconate-semialdehyde decarboxylase: SACTE_4110.
(7) 2-Aminomuconate semialdehyde <=> 2-Aminomuconate. 2-Aminomuconate semialdehyde + NAD+ + H2O <=> 2-Aminomuconate + H+ + NADH (R03889, EC 1.2.1.32). Catalysed by aminomuconate-semialdehyde/2-hydroxymuconate-6-semialdehyde dehydrogenase: SACTE_4117.

Reaction sequence 66 (genes listed for only part of it):
(1) trans-Cinnamate <=> cis-3-(3-Carboxyethenyl)-3,5-cyclohexadiene-1,2-diol. trans-Cinnamate + Oxygen + NADH + H+ <=> cis-3-(3-Carboxyethenyl)-3,5-cyclohexadiene-1,2-diol + NAD+ (R06783, EC 1.14.12.19). Catalysed by 3-phenylpropionate/trans-cinnamate dioxygenase ferredoxin reductase component: SACTE_1538, SACTE_1921; 3-phenylpropionate/trans-cinnamate dioxygenase ferredoxin component: SACTE_1346.
(2) cis-3-(3-Carboxyethenyl)-3,5-cyclohexadiene-1,2-diol <=> trans-2,3-Dihydroxycinnamate. Reaction R06785.
(3) From the substrate of step 1: trans-Cinnamate <=> trans-3-Hydroxycinnamate. Reaction R06781.
(4) trans-3-Hydroxycinnamate <=> trans-2,3-Dihydroxycinnamate. trans-3-Hydroxycinnamate + Oxygen + NADH + H+ <=> trans-2,3-Dihydroxycinnamate + H2O + NAD+ (R06787, EC 1.14.13.127). Catalysed by 3-(3-hydroxy-phenyl)propionate hydroxylase: SACTE_4942.
(5) trans-2,3-Dihydroxycinnamate <=> 2-Hydroxy-6-ketononatrienedioate. Reaction R06788.
(6) 2-Hydroxy-6-ketononatrienedioate <=> 2-Hydroxy-2,4-pentadienoate. Reaction R06789.
(7) 2-Hydroxy-2,4-pentadienoate <=> 4-Hydroxy-2-oxopentanoate. 2-Hydroxy-2,4-pentadienoate + H2O <=> 4-Hydroxy-2-oxopentanoate (R02601, EC 4.2.1.80). Catalysed by 2-keto-4-pentenoate hydratase: SACTE_4116.
(8) 4-Hydroxy-2-oxopentanoate <=> Acetaldehyde. Acetaldehyde + Pyruvate <=> 4-Hydroxy-2-oxopentanoate (R00750, EC 4.1.3.39). Catalysed by 4-hydroxy 2-oxovalerate aldolase: SACTE_4114.
(9) Acetaldehyde <=> Acetyl-CoA. Acetaldehyde + CoA + NAD+ <=> Acetyl-CoA + NADH + H+ (R00228, EC 1.2.1.10). Catalysed by acetaldehyde dehydrogenase: SACTE_4115.

Reaction sequence 67 (genes listed for only part of it):
(1) Uracil <=> 5,6-Dihydrouracil. Reaction R00978 or R00977.
(2) 5,6-Dihydrouracil <=> 3-Ureidopropionate. 5,6-Dihydrouracil + H2O <=> 3-Ureidopropionate (R02269, EC 3.5.2.2). Catalysed by dihydropyrimidinase: SACTE_5606.
(3) 3-Ureidopropionate <=> beta-Alanine. 3-Ureidopropionate + H2O <=> beta-Alanine + CO2 + Ammonia (R00905, EC 3.5.1.6). Catalysed by beta-ureidopropionase: SACTE_5604; beta-ureidopropionase / N-carbamoyl-L-amino-acid hydrolase: SACTE_2532.
(4) New starting compound: Thymine <=> (R)-5,6-Dihydrothymine. Reaction R01415 or R11026.
(5) (R)-5,6-Dihydrothymine <=> (R)-3-Ureidoisobutyrate. (R)-5,6-Dihydrothymine + H2O <=> (R)-3-Ureidoisobutyrate (R03055, EC 3.5.2.2). Catalysed by dihydropyrimidinase: SACTE_5606.
(6) (R)-3-Ureidoisobutyrate <=> (R)-3-Amino-2-methylpropanoate. (R)-3-Ureidoisobutyrate + H2O <=> (R)-3-Amino-2-methylpropanoate + CO2 + Ammonia (R04666, EC 3.5.1.6). Catalysed by beta-ureidopropionase: SACTE_5604; beta-ureidopropionase / N-carbamoyl-L-amino-acid hydrolase: SACTE_2532.

Reaction sequence 68 (genes listed for only part of it):
(1) Sedoheptulose 7-phosphate <=> D-glycero-beta-D-manno-Heptose 7-phosphate (R05645, EC 5.3.1.28). Catalysed by D-sedoheptulose 7-phosphate isomerase: SACTE_6038.
(2) D-glycero-beta-D-manno-Heptose 7-phosphate <=> D-glycero-beta-D-manno-Heptose 1,7-bisphosphate. ATP + D-glycero-beta-D-manno-Heptose 7-phosphate <=> ADP + D-glycero-beta-D-manno-Heptose 1,7-bisphosphate (R05646, EC 2.7.1.167). Catalysed by D-beta-D-heptose 7-phosphate kinase / D-beta-D-heptose 1-phosphate adenosyltransferase: SACTE_6039.
(3) D-glycero-beta-D-manno-Heptose 1,7-bisphosphate <=> D-glycero-beta-D-manno-Heptose 1-phosphate. D-glycero-beta-D-manno-Heptose 1,7-bisphosphate + H2O <=> D-glycero-beta-D-manno-Heptose 1-phosphate + Orthophosphate (R05647, EC 3.1.3.82). Catalysed by D-glycero-D-manno-heptose 1,7-bisphosphate phosphatase: SACTE_6034.
(4) D-glycero-beta-D-manno-Heptose 1-phosphate <=> ADP-D-glycero-beta-D-manno-heptose. ATP + D-glycero-beta-D-manno-Heptose 1-phosphate <=> Diphosphate + ADP-D-glycero-beta-D-manno-heptose (R05644, EC 2.7.7.70). Catalysed by D-beta-D-heptose 7-phosphate kinase / D-beta-D-heptose 1-phosphate adenosyltransferase: SACTE_6039.
(5) ADP-D-glycero-beta-D-manno-heptose <=> ADP-L-glycero-beta-D-manno-heptose. Reaction R05176.

Reaction sequence 69 (genes listed for only part of it):
(1) L-Tyrosine <=> 3-(4-Hydroxyphenyl)pyruvate. L-Tyrosine + 2-Oxoglutarate <=> 3-(4-Hydroxyphenyl)pyruvate + L-Glutamate (R00734, EC 2.6.1.1, 2.6.1.9). Catalysed by aspartate aminotransferase: SACTE_3948; histidinol-phosphate aminotransferase: SACTE_1280, SACTE_1480, SACTE_3365.
(2) 3-(4-Hydroxyphenyl)pyruvate <=> Homogentisate. 3-(4-Hydroxyphenyl)pyruvate + Oxygen <=> Homogentisate + CO2 (R02521, EC 1.13.11.27). Catalysed by 4-hydroxyphenylpyruvate dioxygenase: SACTE_2403.
(3) Homogentisate <=> 4-Maleylacetoacetate. Homogentisate + Oxygen <=> 4-Maleylacetoacetate (R02519, EC 1.13.11.5). Catalysed by homogentisate 1,2-dioxygenase: SACTE_1151, SACTE_6245.
(4) 4-Maleylacetoacetate <=> 4-Fumarylacetoacetate. Reaction R03181.
(5) 4-Fumarylacetoacetate <=> Acetoacetate + Fumarate. Acetoacetate + Fumarate <=> 4-Fumarylacetoacetate + H2O (R01364, EC 3.7.1.2). Catalysed by fumarylacetoacetase: SACTE_3892, SACTE_6243.

Reaction sequence 70 (genes listed for only part of it):
(1) D-Glucose 1-phosphate <=> ADP-glucose. Reaction R00948.
(2) ADP-glucose <=> Amylose. Reaction R02421.
(3) Amylose <=> Starch (R02110, EC 2.4.1.18). Catalysed by 1,4-alpha-glucan branching enzyme: SACTE_4632.
(4) Starch <=> Maltodextrin. Starch + n H2O <=> (n+1) Maltodextrin (R11261, EC 3.2.1.68). Catalysed by isoamylase: SACTE_4649, SACTE_5320.
(5) Maltodextrin <=> 1-alpha-D-[(1->4)-alpha-D-Glucosyl](n-1)-alpha-D-glucopyranoside (R01824, EC 5.4.99.15). Catalysed by (1->4)-alpha-D-glucan 1-alpha-D-glucosylmutase: SACTE_5319.
(6) 1-alpha-D-[(1->4)-alpha-D-Glucosyl](n-1)-alpha-D-glucopyranoside <=> alpha,alpha-Trehalose. 1-alpha-D-[(1->4)-alpha-D-Glucosyl](n-1)-alpha-D-glucopyranoside + H2O <=> alpha,alpha-Trehalose + Maltodextrin (R11256, EC 3.2.1.141). Catalysed by maltooligosyltrehalose trehalohydrolase: SACTE_5315.

Reaction sequence 71 (genes listed for only part of it):
(1) Acetyl-CoA <=> Malonyl-CoA. ATP + Acetyl-CoA + HCO3- <=> ADP + Orthophosphate + Malonyl-CoA (R00742, EC 6.4.1.2). Catalysed by acetyl-CoA/propionyl-CoA/long-chain acyl-CoA carboxylase, biotin carboxylase, biotin carboxyl carrier protein: SACTE_4181, SACTE_6342.
(2) Malonyl-CoA <=> Malonyl-[acyl-carrier protein]. Malonyl-CoA + Acyl-carrier protein <=> CoA + Malonyl-[acyl-carrier protein] (R01626, EC 2.3.1.39). Catalysed by [acyl-carrier-protein] S-malonyltransferase: SACTE_1886, SACTE_5569.
(3) From the substrate of step 1: Acetyl-CoA <=> Acetyl-[acyl-carrier protein]. Reaction R01624.
(4) Acetyl-[acyl-carrier protein] + Malonyl-[acyl-carrier protein] <=> Acetoacetyl-[acp]. Acetyl-[acyl-carrier protein] + Malonyl-[acyl-carrier protein] <=> Acetoacetyl-[acp] + CO2 + Acyl-carrier protein (R04355, EC 2.3.1.179). Catalysed by 3-oxoacyl-[acyl-carrier-protein] synthase II: SACTE_1889, SACTE_5280, SACTE_5421.
* Alternative to steps 3-4: Acetyl-CoA + Malonyl-[acyl-carrier protein] <=> Acetoacetyl-[acp]. Acetyl-CoA + Malonyl-[acyl-carrier protein] <=> Acetoacetyl-[acp] + CoA + CO2 (R10707, EC 2.3.1.180). Catalysed by 3-oxoacyl-[acyl-carrier-protein] synthase III: SACTE_0573, SACTE_1887, SACTE_2176, SACTE_5204, SACTE_5736, SACTE_6540.

Reaction sequence 72 (genes listed for only part of it):
(1) D-Gluconic acid <=> 2-Dehydro-3-deoxy-D-gluconate. Reaction R01538.
(2) 2-Dehydro-3-deoxy-D-gluconate <=> 2-Dehydro-3-deoxy-6-phospho-D-gluconate. ATP + 2-Dehydro-3-deoxy-D-gluconate <=> ADP + 2-Dehydro-3-deoxy-6-phospho-D-gluconate (R01541, EC 2.7.1.45). Catalysed by 2-dehydro-3-deoxygluconokinase: SACTE_4241, SACTE_6022.
(3) 2-Dehydro-3-deoxy-6-phospho-D-gluconate <=> D-Glyceraldehyde 3-phosphate + Pyruvate (R05605, EC 4.1.2.14). Catalysed by 2-dehydro-3-deoxyphosphogluconate aldolase / (4S)-4-hydroxy-2-oxoglutarate aldolase: SACTE_1788, SACTE_6020.
(4) D-Glyceraldehyde 3-phosphate <=> 3-Phospho-D-glyceroyl phosphate. Reaction R01061 (SACTE_0169, SACTE_1369, SACTE_5983), as in step 6 of reaction sequence 6.
(5) 3-Phospho-D-glyceroyl phosphate <=> 3-Phospho-D-glycerate. Reaction R01512 (SACTE_1368), as in step 7 of reaction sequence 6.

Reaction sequence 73 (genes listed for only part of it):
(1) GTP <=> (8S)-3',8-Cyclo-7,8-dihydroguanosine 5'-triphosphate. GTP + S-Adenosyl-L-methionine + Reduced acceptor <=> (8S)-3',8-Cyclo-7,8-dihydroguanosine 5'-triphosphate + 5'-Deoxyadenosine + L-Methionine + Acceptor (R09394, EC 4.1.99.22). Catalysed by GTP 3',8-cyclase: SACTE_1247.
(2) (8S)-3',8-Cyclo-7,8-dihydroguanosine 5'-triphosphate <=> Precursor Z. (8S)-3',8-Cyclo-7,8-dihydroguanosine 5'-triphosphate + H2O <=> Precursor Z + Diphosphate (R11372, EC 4.6.1.17). Catalysed by cyclic pyranopterin monophosphate synthase: SACTE_2641.
(3) Precursor Z <=> Molybdopterin. Precursor Z + 2 Thiocarboxy-[sulfur-carrier protein] <=> Molybdopterin + 2 Sulfur-carrier protein (R09395, EC 2.8.1.12). Catalysed by molybdopterin synthase catalytic subunit: SACTE_4432.
(4) Molybdopterin <=> Adenylated molybdopterin. Reaction R09726.
(5) Adenylated molybdopterin <=> Molybdoenzyme molybdenum cofactor. Adenylated molybdopterin + Molybdate <=> Molybdoenzyme molybdenum cofactor + AMP + H2O (R09735, EC 2.10.1.1). Catalysed by molybdopterin molybdotransferase: SACTE_2642, SACTE_3254.

Reaction sequence 74 (genes listed for only part of it):
(1) L-Glutamate + L-Cysteine <=> gamma-L-Glutamyl-L-cysteine. ATP + L-Glutamate + L-Cysteine <=> ADP + Orthophosphate + gamma-L-Glutamyl-L-cysteine (R00894, EC 6.3.2.2). Catalysed by glutamate---cysteine ligase: SACTE_6225; glutamate---cysteine ligase / carboxylate-amine ligase: SACTE_6028.
(2) New starting compound: L-Histidine <=> Hercynine. L-Histidine + 3 S-Adenosyl-L-methionine + H+ <=> Hercynine + 3 S-Adenosyl-L-homocysteine (R01169, EC 2.1.1.44). Catalysed by L-histidine Nalpha-methyltransferase: SACTE_6222.
(3) gamma-L-Glutamyl-L-cysteine + Hercynine <=> gamma-L-Glutamyl-S-(hercyn-2-yl)-L-cysteine S-oxide. Hercynine + gamma-L-Glutamyl-L-cysteine + Oxygen <=> gamma-L-Glutamyl-S-(hercyn-2-yl)-L-cysteine S-oxide + H2O (R11013, EC 1.14.99.50). Catalysed by gamma-glutamyl hercynylcysteine S-oxide synthase: SACTE_6224.
(4) gamma-L-Glutamyl-S-(hercyn-2-yl)-L-cysteine S-oxide <=> S-(Hercyn-2-yl)-L-cysteine S-oxide. gamma-L-Glutamyl-S-(hercyn-2-yl)-L-cysteine S-oxide + H2O <=> S-(Hercyn-2-yl)-L-cysteine S-oxide + L-Glutamate (R11021, EC 3.5.1.118). Catalysed by gamma-glutamyl hercynylcysteine S-oxide hydrolase: SACTE_6223.
(5) S-(Hercyn-2-yl)-L-cysteine S-oxide <=> Ergothioneine. Reaction R11023.

Reaction sequence 75:
(1) Chorismate <=> Prephenate (R01715, EC 5.4.99.5). Catalysed by chorismate mutase: SACTE_1438; chorismate mutase: SACTE_4051; chorismate mutase: SACTE_1190.
(2) Prephenate <=> Phenylpyruvate. Prephenate <=> Phenylpyruvate + H2O + CO2 (R01373, EC 4.2.1.51). Catalysed by prephenate dehydratase: SACTE_3381.
(3) Phenylpyruvate <=> L-Phenylalanine. L-Phenylalanine + 2-Oxoglutarate <=> Phenylpyruvate + L-Glutamate (R00694, EC 2.6.1.1, 2.6.1.9). Catalysed by aspartate aminotransferase: SACTE_3948; histidinol-phosphate aminotransferase: SACTE_1280, SACTE_1480, SACTE_3365.

Name of this pathway: Metabolic pathways - Streptomyces sp. SirexAA-E
KEGG pathway ssx01100
